Path2Models BMID000000142799: Pyrimidine metabolism
Organism: Lactobacillus buchneri CD034
57 reactions and 43 genes.
The model assigns no subsystems; reactions are grouped by the KEGG pathway of their KEGG reaction, so a group may be only a fragment of its pathway. Arrows are two-way because the pipeline did not curate directions.

reaction | equation | compartment | EC | gene rule | PMID
ATP:UMP phosphotransferase | UDP + ADP ⇌ ATP + UMP(2-) | intracellular | 2.7.4.14, 2.7.4.22, 2.7.4.25, 2.7.4.4 | LBUCD034_1108 or LBUCD034_1176 | -
UMP:diphosphate phospho-alpha-D-ribosyltransferase | uracil + 5-phosphoribosyl diphosphate ⇌ diphosphate(3-) + UMP(2-) | intracellular | 2.4.2.9 | LBUCD034_0991 or LBUCD034_1220 | -
Orotidine-5'-phosphate:diphosphate phospho-alpha-D-ribosyl-transferase | orotate + 5-phosphoribosyl diphosphate ⇌ diphosphate(3-) + orotidine 5'-phosphate(3-) | intracellular | 2.4.2.10 | LBUCD034_0422 | -
orotidine-5'-phosphate carboxy-lyase (UMP-forming) | H(+) + orotidine 5'-phosphate(3-) ⇌ CO(2) + UMP(2-) | intracellular | 4.1.1.23 | LBUCD034_0421 | -
ATP:uridine 5'-phosphotransferase | H(+) + ADP + UMP(2-) ⇌ uridine + ATP | intracellular | 2.7.1.48 | LBUCD034_1309 | -
UTP:uridine 5'-phosphotransferase | 2 H(+) + UDP + UMP(2-) ⇌ UTP (3-) + uridine | intracellular | 2.7.1.48 | LBUCD034_1309 | -
GTP:uridine 5'-phosphotransferase | H(+) + uridine + GTP ⇌ H(+) + GDP(2-) + UMP(2-) | intracellular | 2.7.1.48 | LBUCD034_1309 | -
GTP:cytidine 5'-phosphotransferase | H(+) + cytidine + GTP ⇌ H(+) + GDP(2-) + CMP | intracellular | 2.7.1.-, 2.7.1.48 | LBUCD034_1309 | -
ITP:uridine 5'-phosphotransferase | 2 H(+) + UMP(2-) + IDP ⇌ uridine + ITP(3-) | intracellular | 2.7.1.48 | LBUCD034_1309 | -
ITP:cytidine 5'-phosphotransferase | 2 H(+) + CMP + IDP ⇌ cytidine + ITP(3-) | intracellular | 2.7.1.48 | LBUCD034_1309 | -
ATP:cytidine 5'-phosphotransferase | H(+) + CMP + ADP ⇌ ATP + cytidine | intracellular | 2.7.1.-, 2.7.1.48, 2.7.1.76 | LBUCD034_1309 | -
UTP:cytidine 5'-phosphotransferase | 2 H(+) + UDP + CMP ⇌ UTP (3-) + cytidine | intracellular | 2.7.1.48 | LBUCD034_1309 | -
dATP:cytidine 5'-phosphotransferase | H(+) + CMP + dADP ⇌ dATP + cytidine | intracellular | 2.7.1.48 | LBUCD034_1309 | -
dGTP:cytidine 5'-phosphotransferase | 2 H(+) + CMP + dGDP ⇌ cytidine + dGTP(3-) | intracellular | 2.7.1.48 | LBUCD034_1309 | -
dTTP:cytidine 5'-phosphotransferase | 2 H(+) + dTDP + CMP ⇌ cytidine + dTTP(3-) | intracellular | 2.7.1.48 | LBUCD034_1309 | -
dCTP:cytidine 5'-phosphotransferase | 2 H(+) + CMP + dCDP ⇌ cytidine + dCTP(3-) | intracellular | 2.7.1.48 | LBUCD034_1309 | -
dUTP:cytidine 5'-phosphotransferase | 2 H(+) + CMP + dUDP ⇌ cytidine + dUTP(3-) | intracellular | 2.7.1.48 | LBUCD034_1309 | -
Cytidine:orthophosphate alpha-D-ribosyltransferase | cytidine + phosphate ⇌ alpha-D-ribose 1-phosphate(2-) + cytosine | intracellular | 2.4.2.2 | LBUCD034_1742 | -
Cytosine aminohydrolase | H(+) + H2O + cytosine ⇌ NH4(+) + uracil | intracellular | 3.5.4.1 | LBUCD034_2133 | -
UTP:ammonia ligase (ADP-forming) | 2 H(+) + CTP(3-) + ADP + phosphate ⇌ UTP (3-) + NH4(+) + ATP | intracellular | 6.3.4.2 | LBUCD034_1645 | -
dCMP aminohydrolase | H(+) + H2O + dCMP(2-) ⇌ NH4(+) + dUMP | intracellular | 3.5.4.12, 3.5.4.14 | LBUCD034_0794 | -
dUTP nucleotidohydrolase | H2O + dUTP(3-) ⇌ H(+) + diphosphate(3-) + dUMP | intracellular | 3.6.1.19, 3.6.1.23 | LBUCD034_1531 or LBUCD034_1072 | -
ATP:dUMP phosphotransferase | dUDP + ADP ⇌ dUMP + ATP | intracellular | 2.7.4.14, 2.7.4.22, 2.7.4.25, 2.7.4.4, 2.7.4.9, 2.7.4.- | LBUCD034_1501 | -
ATP:deoxyuridine 5'-phosphotransferase | H(+) + dUMP + ADP ⇌ ATP + 2'-deoxyuridine | intracellular | 2.7.1.21, 2.7.1.76 | LBUCD034_0986 | -
deoxyuridine:orthophosphate 2-deoxy-D-ribosyltransferase | 2'-deoxyuridine + phosphate ⇌ uracil + 2-deoxy-alpha-D-ribose 1-phosphate(2-) | intracellular | 2.4.2.1, 2.4.2.2, 2.4.2.23, 2.4.2.4 | LBUCD034_1744 | -
5,10-Methylenetetrahydrofolate:dUMP C-methyltransferase | (6R)-5,10-methylenetetrahydrofolate + dUMP ⇌ dTMP + dihydrofolate(2-) | intracellular | 2.1.1.45 | LBUCD034_1184 | -
ATP:dTMP phosphotransferase | dTDP + ADP ⇌ dTMP + ATP | intracellular | 2.7.4.12, 2.7.4.9 | LBUCD034_1501 | -
ATP:thymidine 5'-phosphotransferase | H(+) + dTMP + ADP ⇌ ATP + thymidine | intracellular | 2.7.1.21 | LBUCD034_0986 | -
UTP:RNA uridylyltransferase | diphosphate(3-) + A 3'-phosphopolynucleotide ⇌ UTP (3-) + A 3'-phosphopolynucleotide | intracellular | 2.7.7.48, 2.7.7.52, 2.7.7.6 | LBUCD034_1272 or LBUCD034_1646 or LBUCD034_1773 or LBUCD034_1806 or LBUCD034_1807 | -
CTP:RNA cytidylyltransferase (DNA-directed) | A 3'-phosphopolynucleotide + CTP(3-) ⇌ diphosphate(3-) + A 3'-phosphopolynucleotide | intracellular | 2.7.7.48, 2.7.7.6 | LBUCD034_1272 or LBUCD034_1646 or LBUCD034_1773 or LBUCD034_1806 or LBUCD034_1807 | -
Deoxycytidine triphosphate:DNA deoxynucleotidyltransferase (DNA-directed) | diphosphate(3-) + DNA ⇌ dCTP(3-) + DNA | intracellular | 2.7.7.7 | LBUCD034_0002 or LBUCD034_0796 or LBUCD034_1115 or LBUCD034_1163 or LBUCD034_1341 or LBUCD034_1433 or LBUCD034_1499 or LBUCD034_1505 | -
dCTP:uridine 5'-phosphotransferase | 2 H(+) + dCDP + UMP(2-) ⇌ uridine + dCTP(3-) | intracellular | 2.7.1.48 | LBUCD034_1309 | -
2'-Deoxyuridine 5'-triphosphate:oxydized-thioredoxin 2'-oxidoreductase | thioredoxin + CTP(3-) ⇌ thioredoxin disulfide + H2O + dCTP(3-) | intracellular | 1.17.4.2 | LBUCD034_2364 | -
2'-Deoxyuridine 5'-diphosphate:oxidized-thioredoxin 2'-oxidoreductase | thioredoxin + UDP ⇌ thioredoxin disulfide + H2O + dUDP | intracellular | 1.17.4.1 | LBUCD034_1509 or LBUCD034_1510 | -
dUTP:uridine 5'-phosphotransferase | 2 H(+) + dUDP + UMP(2-) ⇌ uridine + dUTP(3-) | intracellular | 2.7.1.48 | LBUCD034_1309 | -
2'-Deoxyuridine 5'-triphosphate:oxydized-thioredoxin 2'-oxidoreductase | thioredoxin disulfide + H2O + dUTP(3-) ⇌ UTP (3-) + thioredoxin | intracellular | 1.17.4.2 | LBUCD034_2364 | -
NADPH:oxidized-thioredoxin oxidoreductase | H(+) + thioredoxin disulfide + NADPH ⇌ thioredoxin + NADP(+) | intracellular | 1.6.4.5, 1.8.1.9 | LBUCD034_0525 or LBUCD034_1460 | -
2'-Deoxycytidine diphosphate:oxidized-thioredoxin 2'-oxidoreductase | thioredoxin + CDP ⇌ thioredoxin disulfide + H2O + dCDP | intracellular | 1.17.4.1 | LBUCD034_1509 or LBUCD034_1510 | -
ATP:dCMP phosphotransferase | dCDP + ADP ⇌ dCMP(2-) + ATP | intracellular | 2.7.4.14, 2.7.4.25, 2.7.4.- | LBUCD034_1176 | -
dCDP nucleotidohydrolase | H2O + dCDP ⇌ H(+) + dCMP(2-) + phosphate | intracellular | 3.6.1.12, 3.6.1.15, 3.6.1.19, 3.6.1.6, 3.6.1.9 | LBUCD034_1176 | -
UTP:L-glutamine amido-ligase (ADP-forming) | 2 H(+) + CTP(3-) + ADP + L-glutamate + phosphate ⇌ UTP (3-) + H2O + ATP + L-glutamine zwitterion | intracellular | 6.3.4.2 | LBUCD034_1645 | -
hydrogen-carbonate:L-glutamine amido-ligase (ADP-forming, carbamate-phosphorylating) | H2O + 2 ATP + L-glutamine zwitterion + bicarbonate ⇌ 2 H(+) + carbamoyl phosphate(2-) + 2 ADP + L-glutamate + phosphate | intracellular | 6.3.5.5 | LBUCD034_0306 or LBUCD034_0307 or LBUCD034_1221 or LBUCD034_1222 | -
carbamoyl-phosphate:L-aspartate carbamoyltransferase | H(+) + N-carbamoyl-L-aspartate(2-) + phosphate ⇌ carbamoyl phosphate(2-) + L-aspartate(1-) | intracellular | 2.1.3.2 | LBUCD034_0308 | -
Uridine triphosphate pyrophosphohydrolase | H(+) + diphosphate(3-) + UMP(2-) ⇌ UTP (3-) + H2O | intracellular | 3.1.3.31, 3.1.4.1, 3.6.1.19, 3.6.1.23, 3.6.1.8, 3.6.1.9 | LBUCD034_1072 | -
dATP:uridine 5'-phosphotransferase | H(+) + dADP + UMP(2-) ⇌ dATP + uridine | intracellular | 2.7.1.48 | LBUCD034_1309 | -
dGTP:uridine 5'-phosphotransferase | 2 H(+) + dGDP + UMP(2-) ⇌ uridine + dGTP(3-) | intracellular | 2.7.1.48 | LBUCD034_1309 | -
dTTP:uridine 5'-phosphotransferase | 2 H(+) + dTDP + UMP(2-) ⇌ uridine + dTTP(3-) | intracellular | 2.7.1.48 | LBUCD034_1309 | -
deoxythymidine triphosphate:DNA deoxynucleotidyltransferase (DNA-directed) | diphosphate(3-) + DNA ⇌ dTTP(3-) + DNA | intracellular | 2.7.7.7 | LBUCD034_0002 or LBUCD034_0796 or LBUCD034_1115 or LBUCD034_1163 or LBUCD034_1341 or LBUCD034_1433 or LBUCD034_1499 or LBUCD034_1505 | -
5-Methylcytosine aminohydrolase | H(+) + H2O + 5-methylcytosine ⇌ NH4(+) + thymine | intracellular | 3.5.4.1 | LBUCD034_2133 | -
Cytidine ribohydrolase | H2O + cytidine ⇌ beta-D-ribose + cytosine | intracellular | 3.2.2.1, 3.2.2.3, 3.2.2.8 | LBUCD034_1742 | -
(S)-dihydroorotate:fumarate oxidoreductase | orotate + succinate(2-) ⇌ (S)-dihydroorotate + fumarate(2-) | intracellular | 1.3.98.1 | LBUCD034_0423 | -
(S)-dihydroorotate amidohydrolase | H2O + (S)-dihydroorotate ⇌ H(+) + N-carbamoyl-L-aspartate(2-) | intracellular | 3.5.2.3 | LBUCD034_0309 | -
(S)-dihydroorotate:quinone oxidoreductase | orotate + a quinol ⇌ a quinone + (S)-dihydroorotate | intracellular | 1.3.5.2 | LBUCD034_0423 | -
(S)-dihydroorotate:NAD+ oxidoreductase | H(+) + NADH(2-) + orotate ⇌ (S)-dihydroorotate + NAD(+) | intracellular | 1.3.1.14, 1.3.3.2, 1.3.99.11 | LBUCD034_0423 | -
ATP:CMP phosphotransferase | CDP + ADP ⇌ ATP + CMP | intracellular | 2.7.4.14, 2.7.4.25, 2.7.4.3 | LBUCD034_1176 | -
2',3'-Cyclic UMP 3'-nucleotidohydrolase | H2O + 2',3'-cyclic UMP ⇌ H(+) + 3'-UMP | intracellular | 3.1.4.16 | LBUCD034_0518 | -
2',3'-Cyclic CMP 3'-nucleotidohydrolase | H2O + 2',3'-cyclic CMP ⇌ H(+) + 3'-CMP | intracellular | 3.1.4.16 | LBUCD034_0518 | -